One subsystem of AGORA2 Staphylococcus aureus A9781, a genome-scale metabolic model of Staphylococcus aureus A9781, version 2.01: 24 reactions and 26 genes.

1. 5-deoxyadenosine nuclosidase
   5-Deoxyadenosine + H2O => 5-deoxyribose + Adenine  (cytosol)

2. acetylornithine transaminase, EC 2.6.1.11
   N(2)-acetyl-L-ornithine + 2-Oxoglutarate <=> 2-acetamido-5-oxopentanoate + L-glutamate  (cytosol)
   Genes: 553596.3.865_7.peg or 553596.3.875_7.peg

3. ornithine transacetylase, EC 2.3.1.35
   N(2)-acetyl-L-ornithine + L-glutamate <=> N-acetyl-L-glutamate(2-) + Ornithine  (cytosol)
   Genes: 553596.3.132_17.peg

4. acetylglutamate kinase, EC 2.7.2.8
   N-acetyl-L-glutamate(2-) + ATP => N-acetyl-L-gamma-glutamyl phosphate(3-) + ADP  (cytosol)
   Genes: 553596.3.876_19_1.peg

5. ornithine transaminase, EC 2.6.1.13
   2-Oxoglutarate + Ornithine => L-Glutamate 5-semialdehyde + L-glutamate  (cytosol)
   Genes: SAOG_RS08885

6. Adenosylmethionine Decarboxylase, EC 4.1.1.50
   S-Adenosyl-L-methionine + H+ => S-Adenosylmethioninamine + CO2  (cytosol)

7. allophanate hydrolase, EC 3.5.1.54
   Allophanate + H2O + 3 H+ => 2 CO2 + 2 Ammonium  (cytosol)
   Genes: (SAOG_RS07300 or SAOG_RS13625) and (SAOG_RS13620 or SAOG_RS07295)

8. amidase, EC 3.5.1.4
   4-Guanidinobutanamide + H2O => 4-Guanidinobutanoate + Ammonium  (cytosol)
   Genes: SAOG_RS05250

9. amidase, EC 3.5.1.4
   H2O + 2-Phenylacetamide => Ammonium + phenylacetate  (cytosol)
   Genes: SAOG_RS05250

10. amidase, EC 3.5.1.4
   Acetamide + H2O => Acetate + Ammonium  (cytosol)
   Genes: SAOG_RS05250

11. amidase, EC 3.5.1.4
   Acrylamide + H2O => acrylate + Ammonium  (cytosol)
   Genes: SAOG_RS05250

12. Arginine deiminase, EC 3.5.3.6
   L-arginine + H2O => L-citrulline + Ammonium  (cytosol)
   Genes: SAOG_RS06210

13. arginine decarboxylase, EC 4.1.1.19
   L-arginine + H+ => agmatinium(2+) + CO2  (cytosol)
   Genes: SAOG_RS10260

14. agmatinase, EC 3.5.3.11
   agmatinium(2+) + H2O => Putrescine + Urea  (cytosol)

15. urease, EC 3.5.1.5
   H2O + 2 H+ + Urea => CO2 + 2 Ammonium  (cytosol)
   Genes: (SAOG_RS11980 and SAOG_RS11985 and SAOG_RS11990) or (SAOG_RS12010 and SAOG_RS12005 and SAOG_RS12000 and SAOG_RS11995)

16. Carbamate kinase, EC 2.7.2.2
   ATP + CO2 + Ammonium <=> ADP + Carbamoyl phosphate + 2 H+  (cytosol)
   Genes: SAOG_RS17765 or SAOG_RS06195

17. L-Erythro-4-Hydroxyglutamate:2-Oxoglutarate Aminotransferase, EC 2.6.1.1
   2-Oxoglutarate + erythro-4-hydroxy-L-glutamate(1-) => 4-hydroxy-2-oxoglutarate(2-) + L-glutamate  (cytosol)
   Genes: SAOG_RS05510

18. methylthioadenosine nucleosidase, EC 3.2.2.16
   5-Methylthioadenosine + H2O => 5-Methylthio-D-ribose + Adenine  (cytosol)
   Genes: SAOG_RS07265 and SAOG_RS07265

19. Nitric Oxide Synthase (Intermediate Forming), EC 1.14.13.39
   L-arginine + H+ + NADPH + O2 => H2O + NADP+ + N-(omega)-Hydroxyarginine  (cytosol)
   Genes: SAOG_RS05405

20. N-(omega)-Hydroxyarginine,NADPH:oxygen oxidoreductase (nitric-oxide-forming), EC 1.14.13.165
   NADPH + 2 N-(omega)-Hydroxyarginine + 2 O2 => 2 L-citrulline + 2 H2O + H+ + NADP+ + 2 Nitric oxide  (cytosol)
   Genes: SAOG_RS05405

21. L-ProlineNADP+ 5-oxidoreductase, EC 1.5.1.2
   NADP+ + L-proline <=> 1-Pyrroline-5-carboxylate + 2 H+ + NADPH  (cytosol)
   Genes: SAOG_RS06800

22. L-ProlineNAD+ 5-Oxidoreductase, EC 1.5.1.2, 1.5.99.8
   NAD+ + L-proline => 1-Pyrroline-5-carboxylate + 2 H+ + NADH  (cytosol)
   Genes: SAOG_RS06800

23. Proline Dehydrogenase, EC 1.5.-.-, 1.5.99.8
   FAD + L-proline => 1-Pyrroline-5-carboxylate + FADH2 + H+  (cytosol)
   Genes: SAOG_RS09615

24. Proline dehydrogenase (trans-4-Hydroxy-L-proline), EC 1.5.99.8
   trans-4-hydroxy-L-proline + FAD <=> L-1-Pyrroline-3-hydroxy-5-carboxylate + FADH2 + H+  (cytosol)
   Genes: SAOG_RS09615

Subsystem: Arginine and proline metabolism